One subsystem of SRR9205666.asm1 (Gibbons-Lab/2021_microbiome_course_data), a genome-scale metabolic model of an organism or community that the file does not name: 19 reactions and 22 genes.
The model file names no subsystems; reactions are grouped by the subsystem or pathway that their identifiers have in BiGG, VMH, KEGG or MetaCyc, so a group may be only a fragment of its pathway.

- 2-Amino-4-hydroxy-6-(erythro-1,2,3-trihydroxypropyl)dihydropteridine triphosphate + 3 H2O => Dihydroneopterin + 2 H+ + 3 Phosphate in the cytosol. Alkaline phosphatase  Dihydroneopterin (EC 3.1.3.1), encoded by k141_100_30.
- Folate + NADPH + H+ => 7,8-Dihydrofolate + NADP+ in the cytosol. Folate reductase (EC 1.5.1.3), encoded by k141_59_100.
- 5-Formiminotetrahydrofolate + 2 H+ => 5,10-Methenyltetrahydrofolate + Ammonium in the cytosol. Formimidoyltransferase cyclodeaminase reversible (EC 4.3.1.4), encoded by k141_104_51 or k141_104_53.
- H2O + 5,10-Methenyltetrahydrofolate <=> 10-Formyltetrahydrofolate + H+ in the cytosol. Methenyltetrahydrofolate cyclohydrolase (EC 1.5.1.15, 3.5.4.9), encoded by k141_104_51 or k141_105_104 or k141_94_40.
- 10-Formyltetrahydrofolate + H2O => Formate + H+ + 5,6,7,8-Tetrahydrofolate in the cytosol. Formyltetrahydrofolate deformylase (EC 3.5.1.10), encoded by k141_25_28.
- ATP + Formate + 5,6,7,8-Tetrahydrofolate => 10-Formyltetrahydrofolate + ADP + Phosphate in the cytosol. Formate-tetrahydrofolate ligase (EC 6.3.4.3), encoded by k141_105_104 or k141_94_40.
- Glycine + NAD+ + 5,6,7,8-Tetrahydrofolate => CO2 + 5,10-Methylenetetrahydrofolate + NADH + Ammonium in the cytosol. Glycine Cleavage System (EC 1.4.4.2, 1.8.1.4, 2.1.2.10), encoded by k141_67_45 or (k141_105_101 and k141_40_29 and k141_4_18 and k141_67_45) or (k141_105_101 and k141_40_29 and k141_53_17 and k141_67_45).
- 5,10-Methylenetetrahydrofolate + NADP+ <=> 5,10-Methenyltetrahydrofolate + NADPH in the cytosol. Methylenetetrahydrofolate dehydrogenase (NADP) (EC 1.5.1.5), encoded by k141_105_104 or k141_94_40.
- H2O + 5,10-Methenyltetrahydrofolate => 10-Formyltetrahydrofolate + H+ in the cytosol. Methenyltetrahydrofolate cyclohydrolase (EC 1.5.1.15, 3.5.4.9), encoded by k141_94_40.
- H2O + 5,10-Methenyltetrahydrofolate => 5-Formyltetrahydrofolate + H+ in the cytosol. Tetrahydrofolate aminomethyltransferase (EC 2.1.2.10), encoded by k141_43_58.
- 5-Formyltetrahydrofolate + H+ => H2O + 5,10-Methenyltetrahydrofolate in the cytosol. Aminomethyltransferase (EC 2.1.2.10), encoded by k141_40_29.
- 5-Formyltetrahydrofolate + ATP => ADP + 5,10-Methenyltetrahydrofolate + Phosphate in the cytosol. 5 formethyltetrahydrofolate cyclo ligase (EC 6.3.3.2), encoded by k141_91_239.
- 5-Formyltetrahydrofolate + L-Glutamate => N-Formyl-L-glutamate + 5,6,7,8-Tetrahydrofolate in the cytosol. 5-Formyltetrahydrofolate (EC 2.1.2.5), encoded by k141_104_53.
- 5,10-Methylenetetrahydrofolate + NAD+ => 5,10-Methenyltetrahydrofolate + NADH in the cytosol. Methylenetetrahydrofolate dehydrogenase  NAD (EC 1.5.1.15), encoded by k141_94_40.
- 2 H+ + 5,10-Methylenetetrahydrofolate + NADH => 5-Methyltetrahydrofolate + NAD+ in the cytosol. 5,10-methylenetetrahydrofolate reductase (NADH) (EC 1.5.1.20), encoded by k141_71_121.
- 2 H+ + 5,10-Methylenetetrahydrofolate + NADPH => 5-Methyltetrahydrofolate + NADP+ in the cytosol. 5 10 methylenetetrahydrofolatereductase  NADPH (EC 1.5.1.20), encoded by k141_105_7 or k141_91_144.
- Glycolaldehyde + H2O + NAD+ => Glycolate + 2 H+ + NADH in the cytosol. Glycolaldehyde dehydrogenase (EC 1.2.1.21), encoded by k141_60_65 or k141_71_73.
- 2 Amino 4 hydroxy 6 hydroxymethyl 7 8 dihydropteridine + ATP => 2 Amino 4 hydroxy 6 hydroxymethyl 7 8 dihydropteridine diphosphate + AMP + H+ in the cytosol. 2-amino-4-hydroxy-6-hydroxymethyldihydropteridine diphosphokinase, encoded by k141_48_103 or k141_93_59 or k141_93_7.
- 2 Amino 4 hydroxy 6 hydroxymethyl 7 8 dihydropteridine diphosphate + 4-Aminobenzoate => Dihydropteroate + Diphosphate in the cytosol. Dihydropteroate synthase (EC 2.5.1.15), encoded by k141_93_59.

Subsystem: Folate Metabolism